Diaphorobacter-nitroreducens (paromita98/RECONSTRUCTION-OF-GENOME-SCALE-METABOLIC-MODEL): 5,6-dimethylbenzimidazole biosynthesis I (aerobic)
Organism: Diaphorobacter nitroreducens
3 reactions.

reaction | equation | compartment | EC | gene rule | PMID
ATP:riboflavin 5'-phosphotransferase | Riboflavin + ATP -> H+ + ADP + FMN | cytosol | 2.7.1.26 | - | -
FMNH2:NAD+ oxidoreductase | 2 H+ + NADH + FMN -> NAD + FMNH2 | cytosol | 1.5.1.39 | - | -
FMNH2:NADP+ oxidoreductase | 2 H+ + NADPH + FMN -> NADP + FMNH2 | cytosol | 1.5.1.39 | - | -